YT_bin_6_pep (JianfengLiu1/Biohydrogen_GEMs_iMeta): Glutamate metabolism
Organism: an organism or community that the file does not name
6 reactions and 8 genes.
The model file names no subsystems; reactions are grouped by the subsystem or pathway that their identifiers have in BiGG, VMH, KEGG or MetaCyc, so a group may be only a fragment of its pathway.

reaction | equation | compartment | EC | gene rule | PMID
UDP N acetylglucosamine diphosphorylase | N-Acetyl-D-glucosamine 1-phosphate + H+ + UTP ⇌ Diphosphate + UDP-N-acetyl-D-galactosamine | cytosol | 2.7.7.23 | YT_bin_6_GM001144 | -
Glutamine synthetase | ATP + L-Glutamate + Ammonium → ADP + L-Glutamine + H+ + Phosphate | cytosol | 6.3.1.2 | YT_bin_6_GM000130 or YT_bin_6_GM000261 | -
Glutaminase | L-Glutamine + H2O → L-Glutamate + Ammonium | cytosol | 1.4.1.13, 1.4.7.1, 3.5.1.2, 3.5.1.38, 4.3.3.6, 6.3.4.2, 6.3.5.2, 6.3.5.4, 6.3.5.5 | YT_bin_6_GM000193 or YT_bin_6_GM001288 | -
Glutamate dehydrogenase  NAD | L-Glutamate + H2O + NAD+ ⇌ 2-Oxoglutarate + H+ + NADH + Ammonium | cytosol | 1.4.1.2, 1.4.1.3, 1.4.1.4 | YT_bin_6_GM000534 | -
Glutamate dehydrogenase (NADP) | L-Glutamate + H2O + NADP+ ⇌ 2-Oxoglutarate + H+ + NADPH + Ammonium | cytosol | 1.4.1.13, 1.4.1.3, 1.4.1.4 | YT_bin_6_GM000534 or YT_bin_6_GM001065 | -
Glutamate synthase  NADH2 | 2-Oxoglutarate + L-Glutamine + H+ + NADH → 2 L-Glutamate + NAD+ | cytosol | 1.4.1.14 | YT_bin_6_GM000118 | -